A KEGG organism pathway
Organism: Leptolyngbya sp. IPPAS B-1204 (Prokaryotes > Bacteria > Cyanobacteriota > Leptolyngbya)
The steps and any description are KEGG's general ones. This genome's genes are matched to them by orthology.
Only part of this genome's gene assignments is listed here.

[Reactions]
- Chorismate => Anthranilate. Chorismate + L-Glutamine <=> Anthranilate + Pyruvate + L-Glutamate (R00986, EC 4.1.3.27). Catalysed by anthranilate synthase component I: trpE (EDM05_63385).

This pathway is Phenazine biosynthesis - Leptolyngbya sp. IPPAS B-1204.
KEGG pathway lepi00405
Class: Metabolism > Biosynthesis of other secondary metabolites
